Coenzyme M Biosynthesis in an organism or community that the file does not name
Subsystem of iAF692_h2_co2 (desmondlun/MOST), a genome-scale metabolic model of an organism or community that the file does not name. It holds 6 reactions.
The model file names no subsystems; reactions are grouped by the subsystem or pathway that their identifiers have in BiGG, VMH, KEGG or MetaCyc, so a group may be only a fragment of its pathway.

1. phosphosulfolactate synthase (PSLS)
   H+ + Phosphoenolpyruvate + Sulfite → L-sulfolactyl phosphate  (cytosol)

2. 2-phosphosulfolactate phosphatase (PSLP)
   H2O + L-sulfolactyl phosphate → Phosphate + L-sulfolactate  (cytosol)

3. sulfopyruvate decarboxylase (SPDC), EC 4.1.1.79
   3-Sulfopyruvate + H+ → 2-sulfoacetaldehyde + CO2  (cytosol)

4. sulfomethyl thiazolidine synthase (SMTZS)
   2-sulfoacetaldehyde + L-Cysteine → 2- sulfomethyl thiazolidine-4-carboxylic acid + H2O  (cytosol)

5. sulfoethylcysteine synthase (SECS)
   2- sulfomethyl thiazolidine-4-carboxylic acid + H+ + NADH → NAD+ + sulfoethylcysteine  (cytosol)

6. coenzyme M synthase (COMS)
   H2O + sulfoethylcysteine → coenzyme m + Ammonium + Pyruvate  (cytosol)